One subsystem of Path2Models BMID000000140795, a genome-scale metabolic model of Pseudomonas mendocina (strain ymp): 1 reaction and 1 gene.
The model assigns no subsystems; reactions are grouped by the KEGG pathway of their KEGG reaction, so a group may be only a fragment of its pathway. Arrows are two-way because the pipeline did not curate directions.

1. S-Adenosyl-L-methionine:thiopurine S-methyltransferase, EC 2.1.1.67
   H(+) + 6-methylthiopurine + S-adenosyl-L-homocysteine ⇌ purine-6-thiol + S-adenosyl-L-methionine  (intracellular)
   Genes: MetaCyc_GHR6_2569_MONOMER

Subsystem: Drug metabolism - other enzymes